AGORA2 Helicobacter pylori UM034: Folate metabolism
Organism: Helicobacter pylori UM034
26 reactions and 22 genes.
Reactions are grouped by the subsystem they have in other AGORA2 strains.

1. 4-amino-4-deoxychorismate synthase (ADCS), EC 2.6.1.85
   chorismate + L-glutamine -> 4-amino-4-deoxychorismate + L-glutamate  (cytoplasm)
   Genes: 1287064.3.504_22.peg or 1287064.3.871_21.peg

2. 4-aminobenzoate synthase (ADCL), EC 4.1.3.38
   4-amino-4-deoxychorismate -> 4-Aminobenzoate + proton + Pyruvate  (cytoplasm)
   Genes: 1287064.3.504_22.peg

3. dihydropteroate synthase (DHPS), EC 2.5.1.15
   2-Amino-4-hydroxy-6-hydroxymethyl-7,8-dihydropteridine + 4-Aminobenzoate -> Dihydropteroate + Water  (cytoplasm)
   Genes: WP_024117380.1 or H267_RS0107495 or WP_024117188.1

4. dihydrofolate synthase (DHFS), EC 6.3.2.12
   ATP + Dihydropteroate + L-glutamate -> ADP + 7,8-Dihydrofolate + proton + hydrogenphosphate  (cytoplasm)
   Genes: 1287064.3.685_11_19.peg

5. dihydrofolate reductase (DHFOR2), EC 1.5.1.3
   7,8-Dihydrofolate + Nicotinamide adenine dinucleotide phosphate <-> Folate + Nicotinamide adenine dinucleotide phosphate - reduced  (cytoplasm)
   Genes: H267_RS0107495

6. Dihydrofolate Reductase (DHFR), EC 1.5.1.3
   7,8-Dihydrofolate + proton + Nicotinamide adenine dinucleotide phosphate - reduced <-> Nicotinamide adenine dinucleotide phosphate + 5,6,7,8-Tetrahydrofolate  (cytoplasm)
   Genes: 1287064.3.1472_13.peg

7. 5-Formyltetrahydrofolate:L-glutamate N-formiminotransferase (5MTHFGLUNFT)
   5-formyltetrahydrofolate(2-) + L-glutamate <-> proton + N-Formyl-L-glutamate + 5,6,7,8-Tetrahydrofolate  (cytoplasm)
   Genes: H267_RS0107580 or WP_024117391.1

8. TetrahydrofolateL-glutamate gamma-ligase (ADP-forming) (FPGS_tm), EC 6.3.2.17
   ATP + L-glutamate + 5,6,7,8-Tetrahydrofolate -> ADP + proton + hydrogenphosphate + Tetrahydrofolyl-[Glu](2)  (cytoplasm)
   Genes: 1287064.3.685_11_19.peg

9. Glutamate formiminotransferase (EC 2.1.2.5) @ Glutamate formyltransferase (GLUFORT)
   5-Formiminotetrahydrofolate + L-glutamate <-> N-Formimidoyl-L-glutamate + proton + 5,6,7,8-Tetrahydrofolate  (cytoplasm)
   Genes: WP_024117391.1 or H267_RS0107580

10. Formate:dihydrofolate ligase (ADP-forming) (FDHFL)
   ATP + 7,8-Dihydrofolate + Formate <-> 10-Formyldihydrofolate + ADP + hydrogenphosphate  (cytoplasm)
   Genes: WP_024117172.1

11. dihydropteroate synthase (FOLD3), EC 2.5.1.15
   2-Amino-4-hydroxy-6-hydroxymethyl-7,8-dihydropteridine diphosphate + 4-Aminobenzoate -> Dihydropteroate + Diphosphate  (cytoplasm)
   Genes: 1287064.3.1472_13.peg

12. Folylpolyglutamate Synthetase (10Fthf) (FPGS7), EC 6.3.2.17
   10-Formyltetrahydrofolate + ATP + 4 L-glutamate -> 10-formyltetrahydrofolate-[Glu](5) + ADP + 3 Water + proton + hydrogenphosphate  (cytoplasm)
   Genes: H267_RS0103480 and (H267_RS0103480 or WP_024116837.1)

13. Meso-diaminopimelate D-dehydrogenase (DAPMDH), EC 1.4.1.16
   meso-2,6-Diaminoheptanedioate + Water + Nicotinamide adenine dinucleotide phosphate <-> proton + L-2-Amino-6-oxopimelate + Nicotinamide adenine dinucleotide phosphate - reduced + Ammonium  (cytoplasm)
   Genes: 1287064.3.507.peg

14. Dihydroneopterin triphosphate pyrophosphatase (DNTPPA), EC 3.6.1.-
   7,8-dihydroneopterin 3-triphosphate(4-) + Water -> Dihydroneopterin monophosphate + proton + Diphosphate  (cytoplasm)

15. Dihydroneopterin monophosphate dephosphorylase (DNMPPA), EC 3.6.1.-
   Dihydroneopterin monophosphate + Water -> Dihydroneopterin + hydrogenphosphate  (cytoplasm)

16. dihydroneopterin aldolase (DHNPA), EC 4.1.2.25
   Dihydroneopterin -> 2-Amino-4-hydroxy-6-hydroxymethyl-7,8-dihydropteridine + glycolaldehyde  (cytoplasm)
   Genes: 1287064.3.124_7.peg or 1287064.3.789_7.peg

17. 2-amino-4-hydroxy-6-hydroxymethyldihydropteridine diphosphokinase (HPPK), EC 2.7.6.3
   2-Amino-4-hydroxy-6-hydroxymethyl-7,8-dihydropteridine + ATP -> 2-Amino-4-hydroxy-6-hydroxymethyl-7,8-dihydropteridine diphosphate + AMP + proton  (cytoplasm)
   Genes: 1287064.3.349.peg

18. 5-Formethyltetrahydrofolate Cyclo-Ligase (FTHFCL), EC 6.3.3.2
   5-formyltetrahydrofolate(2-) + ATP -> ADP + 5,10-Methenyltetrahydrofolate + hydrogenphosphate  (cytoplasm)
   Genes: H267_RS0100340 or WP_024116387.1

19. Methenyltetrahydrofolate Cyclohydrolase (MTHFC), EC 3.5.4.9
   Water + 5,10-Methenyltetrahydrofolate <-> 10-Formyltetrahydrofolate + proton  (cytoplasm)
   Genes: H267_RS0105560 and H267_RS0105560

20. formyltetrahydrofolate deformylase (FTHFD), EC 3.5.1.10
   10-Formyltetrahydrofolate + Water -> Formate + proton + 5,6,7,8-Tetrahydrofolate  (cytoplasm)
   Genes: WP_024117342.1 or H267_RS0107115

21. Methylenetetrahydrofolate Dehydrogenase (NADP) (MTHFD), EC 1.5.1.5
   5,10-Methylenetetrahydrofolate + Nicotinamide adenine dinucleotide phosphate <-> 5,10-Methenyltetrahydrofolate + Nicotinamide adenine dinucleotide phosphate - reduced  (cytoplasm)
   Genes: H267_RS0105560 and H267_RS0105560

22. GTP 7, 8-8, 9-Dihydrolase (r0120), EC 3.5.4.16
   GTP + Water -> Formamidopyrimidine nucleoside triphosphate  (cytoplasm)
   Genes: H267_RS0106255

23. Formamidopyrimidine Nucleoside Triphosphate 7, 8-8, 9-Dihydrolase (r0775), EC 3.5.4.16
   Formamidopyrimidine nucleoside triphosphate + Water -> 2,5-Diaminopyrimidine nucleoside triphosphate + Formate + proton  (cytoplasm)
   Genes: H267_RS0106255

24. GTP 7, 8-8, 9-Dihydrolase (r0777), EC 3.5.4.16
   2,5-Diaminopyrimidine nucleoside triphosphate -> 2,5-Diamino-6-(5-triphosphoryl-3,4-trihydroxy-2-oxopentyl)- amino-4-oxopyrimidine  (cytoplasm)
   Genes: H267_RS0106255

25. 2-Amino-4-Hydroxy-6- (Erythro-1, 2, 3-Trihydroxypropyl) Dihydropteridine Triphosphate 7, 8-8, 9-Dihydrolase (r0708), EC 3.5.4.16
   7,8-dihydroneopterin 3-triphosphate(4-) + Water -> 2,5-Diamino-6-(5-triphosphoryl-3,4-trihydroxy-2-oxopentyl)- amino-4-oxopyrimidine  (cytoplasm)
   Genes: H267_RS0106255

26. 5-Methyltetrahydrofolate:NAD+ Oxidoreductase / Ec:1.5.1.20 (r0792)
   5-Methyltetrahydrofolate + Nicotinamide adenine dinucleotide <-> 2 proton + 5,10-Methylenetetrahydrofolate + Nicotinamide adenine dinucleotide - reduced  (cytoplasm)

Genes: H267_RS0107580, WP_024117391.1, 1287064.3.504_22.peg, 1287064.3.871_21.peg, 1287064.3.507.peg, H267_RS0107495, 1287064.3.1472_13.peg, 1287064.3.685_11_19.peg, 1287064.3.124_7.peg, 1287064.3.789_7.peg, WP_024117380.1, WP_024117188.1, WP_024117172.1, H267_RS0103480, WP_024116837.1, H267_RS0100340, WP_024116387.1, WP_024117342.1, H267_RS0107115, 1287064.3.349.peg, H267_RS0105560, H267_RS0106255